One subsystem of Photobacterium_sp_A22_bc66_testmultiplegenomes (TheMEMOLab/SalmonMicrobialGenomeAtlas_SMGA), a genome-scale metabolic model of an organism or community that the file does not name: 5 reactions and 10 genes.

1. Sulfate adenyltransferase, EC 2.7.7.4
   ATP + GTP + H2O + sulfate → 5-adenylyl sulfate(2-) + GDP + phosphate + Diphosphate  (cytosol)
   Genes: Photobacterium_sp._A22_bc66__testmultiplegenomes.RAST.CDS.87 and (Photobacterium_sp._A22_bc66__testmultiplegenomes.RAST.CDS.86 or Photobacterium_sp._A22_bc66__testmultiplegenomes.RAST.CDS.85)

2. sulfite reductase (NADPH2), EC 1.8.1.2
   3 H2O + Hydrogen sulfide + 3 NADP+ ⇌ 5 H+ + 3 NADPH + Sulfite  (cytosol)
   Genes: Photobacterium_sp._A22_bc66__testmultiplegenomes.RAST.CDS.97 and Photobacterium_sp._A22_bc66__testmultiplegenomes.RAST.CDS.96

3. Thiosulfate Sulfurtransferase
   hydrogen cyanide + thiosulfate(2-) ⇌ H+ + Sulfite + thiocyanate  (cytosol)
   Genes: Photobacterium_sp._A22_bc66__testmultiplegenomes.RAST.CDS.2778 or Photobacterium_sp._A22_bc66__testmultiplegenomes.RAST.CDS.475

4. AMP,sulfite:thioredoxin-disulfide oxidoreductase(adenosine-5-phosphosulfate-forming)
   H2O + Phosphoadenosine phosphosulfate + Reduced thioredoxin → AMP + 2 H+ + phosphate + Sulfite + Oxidized thioredoxin  (cytosol)
   Genes: Photobacterium_sp._A22_bc66__testmultiplegenomes.RAST.CDS.95

5. Thioredoxin reductase (EC 1.8.1.9)
   H+ + NADPH + Oxidized thioredoxin ⇌ NADP+ + Reduced thioredoxin  (cytosol)
   Genes: Photobacterium_sp._A22_bc66__testmultiplegenomes.RAST.CDS.4353 or Photobacterium_sp._A22_bc66__testmultiplegenomes.RAST.CDS.2867

Subsystem: Sulfur metabolism